1806053.29 (emmamglass/PATHGENN): Glyoxylate and dicarboxylate metabolism
Organism: Corynebacterium diphtheriae bv. mitis
7 reactions and 16 genes.
The model file names no subsystems; reactions are grouped by the subsystem or pathway that their identifiers have in BiGG, VMH, KEGG or MetaCyc, so a group may be only a fragment of its pathway.
The model names genes by KEGG entries, such as cds:CDC7B_1666. These are probably homologs, not this organism's own genes.

reaction | equation | compartment | EC | gene rule | PMID
Phosphoglycolate Phosphatase, Glyoxysomal | 2-Phosphoglycolate + H2O -> Phosphate + Glycolate | cytosol | 3.1.3.18 | cds:CDC7B_1666 or cgy:CGLY_10085 | -
(S)-2-Hydroxy-Acid Oxidase | O2 + Glycolate -> H2O2 + Glyoxalate | cytosol | 1.1.3.15 | ftq:RO31_1351 or cdp:CD241_1149 or pbor:BSF38_04437 or cda:CDHC04_1132 | -
Glycolate dehydrogenase (NAD) | NAD + Glycolate <-> NADH + Glyoxalate + H+ | cytosol | 1.1.1.26, 1.1.1.29, 1.1.99.14 | kro:BVG79_p1000110 | -
CAT | 2 H2O2 -> 2 H2O + O2 | cytosol | 1.11.1.21, 1.11.1.6 | rsa:RSal33209_0845 or cdd:CDCE8392_0235 | -
Formyltetrahydrofolate Hydrolase | H2O + 10-Formyltetrahydrofolate <-> Formate + H+ + Tetrahydrofolate | cytosol | 3.5.1.10 | halr:EFA46_002165 | -
Aminomethyltransferase | NAD + Glycine + Tetrahydrofolate <-> 5-10-Methylenetetrahydrofolate + NADH + CO2 + NH3 | cytosol | 1.4.4.2, 1.8.1.4, 2.1.2.10 | ehr:EHR_12850 or age:AA314_08926 or cthm:CFE_2278 or tpe:Tpen_1824 or cdp:CD241_0307 | -
(2S)-ethylmalonyl-CoA epimerase | Ethylmalonyl-CoA <-> (2R)-ethylmalonyl-CoA | cytosol | 5.1.99.1 | cdh:CDB402_0932 | -